Tetracycline biosynthesis in Streptosporangium roseum (strain ATCC 12428 / DSM 43021 / JCM 3005 / NI 9100)
Subsystem of Path2Models BMID000000141886, a genome-scale metabolic model of Streptosporangium roseum (strain ATCC 12428 / DSM 43021 / JCM 3005 / NI 9100). It holds 1 reaction and 9 genes.
The model assigns no subsystems; reactions are grouped by the KEGG pathway of their KEGG reaction, so a group may be only a fragment of its pathway. Arrows are two-way because the pipeline did not curate directions.

- H(+) + malonyl-CoA(5-) + ADP + phosphate ⇌ acetyl-CoA(4-) + ATP + bicarbonate in the intracellular. Acetyl-CoA:carbon-dioxide ligase (ADP-forming) (EC 6.4.1.2), encoded by Sros_0567 or Sros_4191 or Sros_4192 or Sros_4193 or Sros_6580 or Sros_8318 or Sros_1299 or Sros_3798 or Sros_6412.